Vancomycin resistance - Ralstonia pickettii 12J
KEGG pathway rpi01502
Organism: Ralstonia pickettii 12J (Prokaryotes > Bacteria > Betaproteobacteria > Ralstonia)
Projected from a reference pathway through KEGG orthologs, so not all of it need apply to this organism.
Class: Human Diseases > Drug resistance: antimicrobial

Genes
* Rpic_3087: D-alanine/D-alanine ligase [K01921; EC 6.3.2.4]
* Rpic_1244: alanine racemase [K01775; EC 5.1.1.1]
* Rpic_3093: UDP-N-acetylmuramoylalanyl-D-glutamyl-2,6-diaminopimelate/D-alanyl-D-alanyl ligase [K01929; EC 6.3.2.10]
* Rpic_3092: phospho-N-acetylmuramoyl-pentapeptide-transferase [K01000; EC 2.7.8.13]
* Rpic_3089: UDP-N-acetylglucosamine--N-acetylmuramyl-(pentapeptide) pyrophosphoryl-undecaprenol N-acetylglucosamine transferase [K02563; EC 2.4.1.227]
